iSFV_1184 (pascalaldo/bigg_models_data): Glycine and Serine Metabolism
Organism: an organism or community that the file does not name
14 reactions and 14 genes.
The model file names no subsystems; reactions are grouped by the subsystem or pathway that their identifiers have in BiGG, VMH, KEGG or MetaCyc, so a group may be only a fragment of its pathway.

1. D-serine dehydrogenase (DSERDHr)
   NADP+ + D-Serine <=> 2-Aminomalonate semialdehyde + H+ + NADPH  (cytosol)
   Genes: SFV_1551

2. L-serine dehydrogenase (LSERDHr), EC 1.1.1.276
   NADP+ + L-Serine <=> 2-Aminomalonate semialdehyde + H+ + NADPH  (cytosol)
   Genes: SFV_1551

3. glycerate kinase (GLYCK2), EC 2.7.1.165, 2.7.1.31
   ATP + (R)-Glycerate => D-Glycerate 2-phosphate + ADP + H+  (cytosol)
   Genes: SFV_3164

4. N-methyltryptophan oxidase (MTRPOX), EC 1.5.3.2
   N-Methyltryptophan + H2O + O2 => Formaldehyde + Hydrogen peroxide + L-Tryptophan  (cytosol)
   Genes: SFV_1082

5. phosphoglycerate dehydrogenase (PGCD), EC 1.1.1.95
   3-Phospho-D-glycerate + NAD+ => 3-Phosphohydroxypyruvate + H+ + NADH  (cytosol)
   Genes: SFV_2960

6. phosphoserine transaminase (PSERT), EC 2.6.1.52
   3-Phosphohydroxypyruvate + L-Glutamate => 2-Oxoglutarate + O-Phospho-L-serine  (cytosol)
   Genes: SFV_0907

7. phosphoserine phosphatase (L-serine) (PSP_L), EC 3.1.3.3
   H2O + O-Phospho-L-serine => Phosphate + L-Serine  (cytosol)
   Genes: SFV_4422

8. glycine hydroxymethyltransferase, reversible (GHMT2r), EC 2.1.2.1
   L-Serine + 5,6,7,8-Tetrahydrofolate <=> Glycine + H2O + 5,10-Methylenetetrahydrofolate  (cytosol)
   Genes: SFV_2599

9. glycine C-acetyltransferase (GLYAT), EC 2.3.1.29, 2.3.1.37
   Acetyl-CoA + Glycine <=> L-2-Amino-3-oxobutanoate + CoA  (cytosol)
   Genes: SFV_3911

10. L-serine deaminase (SERD_L), EC 4.3.1.15, 4.3.1.17, 4.3.1.19
   L-Serine => Ammonium + Pyruvate  (cytosol)
   Genes: SFV_2876 or SFV_1415 or SFV_1415 or SFV_3805

11. phospho-L-serine phosphatase (periplasmic) (PSP_Lpp), EC 3.1.3.3
   H2O + O-Phospho-L-serine => Phosphate + L-Serine  (periplasm)
   Genes: SFV_4158

12. sarcosine oxidase (SARCOX), EC 1.5.3.1
   H2O + O2 + Sarcosine => Formaldehyde + Glycine + Hydrogen peroxide  (cytosol)
   Genes: SFV_1082

13. D-serine deaminase (SERD_D), EC 4.3.1.18
   D-Serine => Ammonium + Pyruvate  (cytosol)
   Genes: SFV_2425

14. L-threonine dehydrogenase (THRD), EC 1.1.1.103
   NAD+ + L-Threonine => L-2-Amino-3-oxobutanoate + H+ + NADH  (cytosol)
   Genes: SFV_3912